AGORA2 Escherichia coli FDA504: Purine catabolism
Organism: Escherichia coli FDA504
17 reactions and 25 genes.

reaction | equation | compartment | EC | gene rule | PMID
5AIZCDC: 5aizc decarboxylase | 5-amino-1-(5-phospho-D-ribosyl)imidazole-4-carboxylate + proton => 5-amino-1-(5-phospho-D-ribosyl)imidazole + Carbon dioxide | cytosol | 4.1.1.21 | (BC21_RS20590 and BC21_RS20585) or BC21_RS20590 or BC21_RS20585 | -
5HISAH: 5-Hydroxyisourate amidohydrolase | 5-Hydroxyisourate + Water <=> 5-Hydroxy-2-oxo-4-ureido-2,5-dihydro-1H-imidazole-5-carboxylate + proton | cytosol | - | WP_000126564.1 or BC21_RS16995 | -
ADA: Adenosine Deaminase | Adenosine + Water + proton => Inosine + Ammonium | cytosol | 3.5.4.4 | WP_000567512.1 or BC21_RS13440 | -
PUNP5: Purine-Nucleoside Phosphorylase (Inosine) | Inosine + hydrogenphosphate <=> Hypoxanthine + alpha-D-Ribose 1-phosphate | cytosol | 2.4.2.1, 2.4.2.15 | BC21_RS23390 or WP_000224877.1 | -
PUNP6: Purine-Nucleoside Phosphorylase (Deoxyinosine) | Deoxyinosine + hydrogenphosphate <=> 2-Deoxy-D-ribose 1-phosphate + Hypoxanthine | cytosol | 2.4.2.1, 2.4.2.4 | BC21_RS23390 or WP_000224877.1 | -
PUNP2: Purine-Nucleoside Phosphorylase (Deoxyadenosine) | 2-deoxyadenosine + hydrogenphosphate <=> 2-Deoxy-D-ribose 1-phosphate + Adenine | cytosol | 2.4.2.1 | BC21_RS23390 or WP_000224877.1 | -
PUNP4: Purine-Nucleoside Phosphorylase (Deoxyguanosine) | Deoxyguanosine + hydrogenphosphate <=> 2-Deoxy-D-ribose 1-phosphate + Guanine | cytosol | 2.4.2.1, 2.4.2.4 | BC21_RS23390 or WP_000224877.1 | -
GUAD: Guanine Deaminase | Guanine + Water + proton => Ammonium + Xanthine | cytosol | 3.5.4.3 | (WP_010917852.1 or BC21_RS06850) or (WP_000567512.1 or BC21_RS13440) | -
XPPTr: Xanthine phosphoribosyltransferase, reversible | Diphosphate + Xanthosine 5-phosphate <=> 5-Phospho-alpha-D-ribose 1-diphosphate + Xanthine | cytosol | 2.4.2.22, 2.4.2.8 | BC21_RS22710 or BC21_RS22040 or WP_001291990.1 | -
r0502: Xanthine:NAD+ Oxidoreductase | Water + Nicotinamide adenine dinucleotide + Xanthine => proton + Nicotinamide adenine dinucleotide - reduced + Urate | cytosol | 1.17.1.4 | BC21_RS21835 or (BC21_RS06920 and BC21_RS06925 and BC21_RS06930) | -
PUNP3: Purine-Nucleoside Phosphorylase (Guanosine) | Guanosine + hydrogenphosphate <=> Guanine + alpha-D-Ribose 1-phosphate | cytosol | 2.4.2.1, 2.4.2.15 | BC21_RS23390 or WP_000224877.1 | -
PNSDOPRT: Purine nucleoside:orthophosphate ribosyltransferase | Nebularine + hydrogenphosphate <=> Purine + alpha-D-Ribose 1-phosphate | cytosol | - | WP_000224877.1 | -
ADNUC: adenosine hydrolase | Adenosine + Water => Adenine + D-ribose | cytosol | 3.2.2.8 | BC21_RS23170 or BC21_RS10145 | -
ALLTN: allantoinase | Allantoin + Water => allantoate + proton | cytosol | 3.5.2.5 | WP_000263694.1 or BC21_RS0124850 or WP_000006883.1 or BC21_RS31110 | -
NTD11: 5-Nucleotidase (IMP) | Water + IMP => Inosine + hydrogenphosphate | cytosol | 3.1.3.5, 3.1.3.99 | BC21_RS20840 | -
URDGLYCD: ureidoglycolate dehydrogenase | Nicotinamide adenine dinucleotide + (-)-Ureidoglycolate => proton + Nicotinamide adenine dinucleotide - reduced + Oxalureate | cytosol | 1.1.1.154 | BC21_RS20615 or BC21_RS20615 | -
URDGLYCR: (S)-urdglyc[c]:nad[c]P+ oxidoreductase | Nicotinamide adenine dinucleotide phosphate + (-)-Ureidoglycolate <=> proton + Nicotinamide adenine dinucleotide phosphate - reduced + Oxalureate | cytosol | 1.1.1.154 | BC21_RS20615 or BC21_RS20615 | -

Genes: BC21_RS20590, BC21_RS20585, WP_000126564.1, BC21_RS16995, WP_000567512.1, BC21_RS13440, BC21_RS23170, BC21_RS10145, WP_000263694.1, BC21_RS0124850, WP_000006883.1, BC21_RS31110, WP_010917852.1, BC21_RS06850, BC21_RS20840, WP_000224877.1, BC21_RS23390, BC21_RS20615, BC21_RS22710, BC21_RS22040, WP_001291990.1, BC21_RS21835, BC21_RS06920, BC21_RS06925, BC21_RS06930